Pathway: Folate biosynthesis - Corynebacterium glutamicum SCgG2
KEGG pathway cgg00790
Organism: Corynebacterium glutamicum SCgG2 (Prokaryotes > Bacteria > Actinomycetota > Corynebacterium)
The steps and any description are KEGG's general ones. This genome's genes are matched to them by orthology.
Class: Metabolism > Metabolism of cofactors and vitamins

Tetrahydrofolate biosynthesis, GTP => THF (module M00126, complete in this genome)
1. GTP => Formamidopyrimidine nucleoside triphosphate. GTP + H2O <=> Formamidopyrimidine nucleoside triphosphate (R00428, EC 3.5.4.16). Catalysed by GTP cyclohydrolase IA: folE (C629_13235).
2. Formamidopyrimidine nucleoside triphosphate => 2,5-Diaminopyrimidine nucleoside triphosphate. Formamidopyrimidine nucleoside triphosphate + H2O <=> 2,5-Diaminopyrimidine nucleoside triphosphate + Formate (R05046, EC 3.5.4.16). Catalysed by GTP cyclohydrolase IA: folE.
3. 2,5-Diaminopyrimidine nucleoside triphosphate <=> 2,5-Diamino-6-(5'-triphosphoryl-3',4'-trihydroxy-2'-oxopentyl)-amino-4-oxopyrimidine (R05048, EC 3.5.4.16). Catalysed by GTP cyclohydrolase IA: folE.
4. 2,5-Diamino-6-(5'-triphosphoryl-3',4'-trihydroxy-2'-oxopentyl)-amino-4-oxopyrimidine => 7,8-Dihydroneopterin 3'-triphosphate. 7,8-Dihydroneopterin 3'-triphosphate + H2O <=> 2,5-Diamino-6-(5'-triphosphoryl-3',4'-trihydroxy-2'-oxopentyl)-amino-4-oxopyrimidine (R04639, EC 3.5.4.16). Catalysed by GTP cyclohydrolase IA: folE.
5. 7,8-Dihydroneopterin 3'-triphosphate => Dihydroneopterin phosphate. Reaction R04638. No gene is listed for this step.
6. Dihydroneopterin phosphate => 7,8-Dihydroneopterin. Reaction R04621. No gene is listed for this step.
* Alternative to steps 5-6: 7,8-Dihydroneopterin 3'-triphosphate => 7,8-Dihydroneopterin. 7,8-Dihydroneopterin 3'-triphosphate + 3 H2O <=> 7,8-Dihydroneopterin + 3 Orthophosphate (R04620, EC 3.1.3.1). Catalysed by alkaline phosphatase: C629_12060; alkaline phosphatase D: C629_10955.
7. 7,8-Dihydroneopterin => 6-(Hydroxymethyl)-7,8-dihydropterin. 7,8-Dihydroneopterin <=> Glycolaldehyde + 6-(Hydroxymethyl)-7,8-dihydropterin (R03504, EC 4.1.2.25). Catalysed by 7,8-dihydroneopterin aldolase/epimerase/oxygenase: C629_13225.
8. 6-(Hydroxymethyl)-7,8-dihydropterin => 6-Hydroxymethyl-7,8-dihydropterin diphosphate. ATP + 6-(Hydroxymethyl)-7,8-dihydropterin <=> AMP + 6-Hydroxymethyl-7,8-dihydropterin diphosphate (R03503, EC 2.7.6.3). Catalysed by 2-amino-4-hydroxy-6-hydroxymethyldihydropteridine diphosphokinase: C629_13220.
9. From the product of step 7: 6-(Hydroxymethyl)-7,8-dihydropterin => Dihydropteroate. 6-(Hydroxymethyl)-7,8-dihydropterin + 4-Aminobenzoate <=> Dihydropteroate + H2O (R03066, EC 2.5.1.15). Catalysed by dihydropteroate synthase: C629_06395, C629_13230.
10. From the product of step 8: 6-Hydroxymethyl-7,8-dihydropterin diphosphate => Dihydropteroate. 6-Hydroxymethyl-7,8-dihydropterin diphosphate + 4-Aminobenzoate <=> Diphosphate + Dihydropteroate (R03067, EC 2.5.1.15). Catalysed by dihydropteroate synthase: C629_06395, C629_13230.
11. Dihydropteroate => Dihydrofolate. ATP + Dihydropteroate + L-Glutamate <=> ADP + Orthophosphate + Dihydrofolate (R02237, EC 6.3.2.12, 6.3.2.17). Catalysed by dihydrofolate synthase / folylpolyglutamate synthase: C629_11540.
12. Dihydrofolate <=> Tetrahydrofolate. Tetrahydrofolate + NAD+ <=> Dihydrofolate + NADH + H+ (R00936, EC 1.5.1.3). Catalysed by dihydrofolate reductase: C629_05135. Alternatively: Tetrahydrofolate + NADP+ <=> Dihydrofolate + NADPH + H+ (R00939, EC 1.5.1.3). Catalysed by dihydrofolate reductase: C629_05135.

Molybdenum cofactor biosynthesis, GTP => molybdenum cofactor (module M00880, partly present)
1. GTP => (8S)-3',8-Cyclo-7,8-dihydroguanosine 5'-triphosphate. GTP + S-Adenosyl-L-methionine + Reduced acceptor <=> (8S)-3',8-Cyclo-7,8-dihydroguanosine 5'-triphosphate + 5'-Deoxyadenosine + L-Methionine + Acceptor (R09394, EC 4.1.99.22). Catalysed by GTP 3',8-cyclase: moaA (C629_06810).
2. (8S)-3',8-Cyclo-7,8-dihydroguanosine 5'-triphosphate => Precursor Z. (8S)-3',8-Cyclo-7,8-dihydroguanosine 5'-triphosphate + H2O <=> Precursor Z + Diphosphate (R11372, EC 4.6.1.17). Catalysed by cyclic pyranopterin monophosphate synthase: moaC (C629_01410).
3. Precursor Z => Molybdopterin. Precursor Z + 2 Thiocarboxy-[sulfur-carrier protein] <=> Molybdopterin + 2 Sulfur-carrier protein (R09395, EC 2.8.1.12). Catalysed by molybdopterin synthase catalytic subunit: C629_01400.
4. Molybdopterin => Adenylated molybdopterin. Reaction R09726. No gene is listed for this step.
5. Adenylated molybdopterin => Molybdoenzyme molybdenum cofactor. Adenylated molybdopterin + Molybdate <=> Molybdoenzyme molybdenum cofactor + AMP + H2O (R09735, EC 2.10.1.1). Catalysed by molybdopterin molybdotransferase: C629_05325, C629_06805, C629_01415.

Further reactions
* GTP => 2,5-Diamino-6-(5-phospho-D-ribosylamino)pyrimidin-4(3H)-one. GTP + 4 H2O <=> Formate + 2,5-Diamino-6-(5-phospho-D-ribosylamino)pyrimidin-4(3H)-one + 2 Orthophosphate (R00425, EC 3.5.4.25). Catalysed by 3,4-dihydroxy 2-butanone 4-phosphate synthase / GTP cyclohydrolase II: C629_08740.
* 7,8-Dihydroneopterin => 7,8-Dihydroxanthopterin. 7,8-Dihydroneopterin + Oxygen <=> 7,8-Dihydroxanthopterin + Formate + Glycolaldehyde (R11037, EC 1.13.11.81). Catalysed by 7,8-dihydroneopterin aldolase/epimerase/oxygenase: C629_13225.
* 7,8-Dihydroneopterin <=> 7,8-Dihydromonapterin (R11073, EC 5.1.99.8). Catalysed by 7,8-dihydroneopterin aldolase/epimerase/oxygenase: C629_13225.
* Dihydrofolate <=> Folate. Dihydrofolate + NAD+ <=> Folate + NADH + H+ (R02235, EC 1.5.1.3). Catalysed by dihydrofolate reductase: C629_05135.
* Folate => Tetrahydrofolate. Tetrahydrofolate + 2 NAD+ <=> Folate + 2 NADH + 2 H+ (R00937, EC 1.5.1.3). Catalysed by dihydrofolate reductase: C629_05135.
* Tetrahydrofolate <=> THF-L-glutamate. ATP + Tetrahydrofolate + L-Glutamate <=> ADP + Orthophosphate + THF-L-glutamate (R00942, EC 6.3.2.17). Catalysed by dihydrofolate synthase / folylpolyglutamate synthase: C629_11540.
* Folate => Tetrahydrofolate. Tetrahydrofolate + 2 NADP+ <=> Folate + 2 NADPH + 2 H+ (R00940, EC 1.5.1.3). Catalysed by dihydrofolate reductase: C629_05135.
* Dihydrofolate <=> Folate. Dihydrofolate + NADP+ <=> Folate + NADPH + H+ (R02236, EC 1.5.1.3). Catalysed by dihydrofolate reductase: C629_05135.
* 4a-Hydroxytetrahydrobiopterin => Dihydrobiopterin. 4a-Hydroxytetrahydrobiopterin <=> Dihydrobiopterin + H2O (R04734, EC 4.2.1.96). Catalysed by 4a-hydroxytetrahydrobiopterin dehydratase: C629_02895.
* 7,8-Dihydrobiopterin => Tetrahydrobiopterin. Tetrahydrobiopterin + NADP+ <=> 7,8-Dihydrobiopterin + NADPH + H+ (R11765, EC 1.5.1.3). Catalysed by dihydrofolate reductase: C629_05135.
* Chorismate => 4-Amino-4-deoxychorismate. Chorismate + L-Glutamine <=> 4-Amino-4-deoxychorismate + L-Glutamate (R01716, EC 2.6.1.85). Catalysed by para-aminobenzoate synthetase: C629_05795.
* 4-Amino-4-deoxychorismate => 4-Aminobenzoate. 4-Amino-4-deoxychorismate <=> 4-Aminobenzoate + Pyruvate (R05553, EC 4.1.3.38). Catalysed by 4-amino-4-deoxychorismate lyase: C629_12670.
* THF-polyglutamate <=> THF-polyglutamate. ATP + THF-polyglutamate(n) + L-Glutamate <=> ADP + Orthophosphate + THF-polyglutamate(n+1) (R04241, EC 6.3.2.17). Catalysed by dihydrofolate synthase / folylpolyglutamate synthase: C629_11540.

Modules complete in this genome
* Tetrahydrofolate biosynthesis, GTP => THF (M00126)
